Cardiolipin Biosynthesis CL(13:0/14:0/i-20:0/25:0) (SMP0225845)

Organism: Homo sapiens
Category: Metabolite Pathway / Metabolic

Summary:
Cardiolipin (CL) is an important component of the inner mitochondrial membrane where it constitutes about 20% of the total lipid composition. It is essential for the optimal function of numerous enzymes that are involved in mitochondrial energy metabolism (Wikipedia). Cardiolipin biosynthesis occurs mainly in the mitochondria, but there also exists an alternative synthesis route for CDP-diacylglycerol that takes place in the endoplasmic reticulum. This second route may supplement this pathway. All membrane-localized enzymes are coloured dark green in the image. First, dihydroxyacetone phosphate (or glycerone phosphate) from glycolysis is used by the cytosolic enzyme glycerol-3-phosphate dehydrogenase [NAD(+)] to synthesize sn-glycerol 3-phosphate. Second, the mitochondrial outer membrane enzyme glycerol-3-phosphate acyltransferase esterifies an acyl-group to the sn-1 position of sn-glycerol 3-phosphate to form 1-acyl-sn-glycerol 3-phosphate (lysophosphatidic acid or LPA). Third, the enzyme 1-acyl-sn-glycerol-3-phosphate acyltransferase converts LPA into phosphatidic acid (PA or 1,2-diacyl-sn-glycerol 3-phosphate) by esterifying an acyl-group to the sn-2 position of the glycerol backbone. PA is then transferred to the inner mitochondrial membrane to continue cardiolipin synthesis. Fourth, magnesium-dependent phosphatidate cytidylyltransferase catalyzes the conversion of PA into CDP-diacylglycerol. Fifth, CDP-diacylglycerol--glycerol-3-phosphate 3-phosphatidyltransferase synthesizes phosphatidylglycerophosphate (PGP). Sixth, phosphatidylglycerophosphatase and protein-tyrosine phosphatase dephosphorylates PGP to form phosphatidylglycerol (PG). Last, cardiolipin synthase catalyzes the synthesis of cardiolipin by transferring a phosphatidyl group from a second CDP-diacylglycerol to PG. It requires a divalent metal cation cofactor.

References:
PMID 16678169, PMID 21173190, PMID 22409430, PMID 18238778, PMID 16460752, PMID 24549054, PMID 7772607, PMID 14702039, PMID 17974005